One subsystem of filtered-Reactions.tbl (DriesClose/Validation-PaRMMoSaHN), a genome-scale metabolic model of an organism or community that the file does not name: 5 reactions and 5 genes.

- NADP + Lactaldehyde <=> H+ + NADPH + 2-Oxopropanal in the cytosol. lactaldehyde:NADP+ oxidoreductase (EC 1.1.1.283), encoded by EGBHEG_13255 or EGBHEG_14870. KEGG R02260; MetaNetX MNXR101010.
- H2O + NAD + 2-Oxopropanal => 2 H+ + Pyruvate + NADH in the cytosol. Pyruvaldehyde:NAD+ oxidoreductase (EC 1.2.1.22), encoded by EGBHEG_04120 or EGBHEG_26430 or EGBHEG_26450. KEGG R00203; MetaNetX MNXR106430.
- H+ + NADPH + 2-Oxopropanal => NADP + L-Lactaldehyde in the cytosol. (S)-Lactaldehyde:NADP+ oxidoreductase (EC 1.1.1.283), encoded by EGBHEG_13255 or EGBHEG_14870. KEGG R02260; MetaNetX MNXR101010.
- H2O + NAD + L-Lactaldehyde => 2 H+ + NADH + L-Lactate in the cytosol. (S)-lactaldehyde:NAD+ oxidoreductase (EC 1.2.1.21), encoded by EGBHEG_04120 or EGBHEG_26430 or EGBHEG_26450. KEGG R01446; MetaNetX MNXR101018.
- NADP + D-Lactaldehyde <=> H+ + NADPH + 2-Oxopropanal in the cytosol. lactaldehyde:NADP+ oxidoreductase (EC 1.1.1.283), encoded by EGBHEG_13255 or EGBHEG_14870.

Genes: EGBHEG_04120, EGBHEG_26430, EGBHEG_26450, EGBHEG_13255, EGBHEG_14870

Subsystem: methylglyoxal degradation V